Vitamin B12 metabolism in Staphylococcus aureus subsp aureus CBD 635
Subsystem of AGORA2 Staphylococcus aureus subsp aureus CBD 635, a genome-scale metabolic model of Staphylococcus aureus subsp aureus CBD 635, version 2.01. It holds 11 reactions and 3 genes.

- ATP + Cobinamide + proton <=> Adenosyl cobinamide + triphosphate(5-) in the cytosol. Cobinamide adenyltransferase (EC 2.5.1.17), no gene assigned.
- Adenosyl cobinamide + ATP => Adenosyl cobinamide phosphate + ADP + proton in the cytosol. Adenosyl cobinamide kinase (EC 2.7.1.156), no gene assigned.
- Adenosyl cobinamide phosphate + GTP + proton => Adenosine-GDP-cobinamide + Diphosphate in the cytosol. Adenosyl cobinamide phosphate guanyltransferase (EC 2.7.1.156), no gene assigned.
- Adenosine-GDP-cobinamide + N1-(alpha-D-ribosyl)-5,6-dimethylbenzimidazole => Adenosylcobalamin + GMP + proton in the cytosol. Adenosylcobalamin 5-phosphate synthase (EC 3.1.3.73), no gene assigned.
- ATP + Cob(I)alamin + proton <=> Adenosylcobalamin + triphosphate(5-) in the cytosol. cob(I)alamin adenosyltransferase (EC 2.5.1.17), no gene assigned.
- 2 S-Adenosyl-L-methionine + Coproporphyrinogen III => 2 Carbon dioxide + 2 5-Deoxyadenosine + 2 L-methionine + Protoporphyrinogen IX in the cytosol. Oxygen Independent coproporphyrinogen-III oxidase (EC 1.3.99.22), no gene assigned.
- N1-(5-Phospho-alpha-D-ribosyl)-5,6-dimethylbenzimidazole + Water => hydrogenphosphate + N1-(alpha-D-ribosyl)-5,6-dimethylbenzimidazole in the cytosol. alpha-ribazole 5-phosphate phosphatase (EC 3.1.3.-), no gene assigned.
- S-Adenosyl-L-methionine + Uroporphyrinogen III <=> S-Adenosyl-L-homocysteine + proton + Precorrin 1 in the cytosol. S adenosyl L methionine uroporphyrinogen III C methyltransferase, encoded by L230_RS16985.
- S-Adenosyl-L-methionine + Precorrin 1 <=> S-Adenosyl-L-homocysteine + dihydrosirohydrochlorin in the cytosol. S adenosyl L methionine precorrin 1 C methyltransferase, encoded by L230_RS16985.
- dihydrosirohydrochlorin + Nicotinamide adenine dinucleotide => proton + Nicotinamide adenine dinucleotide - reduced + sirohydrochlorin in the cytosol. sirohydrochlorin dehydrogenase (NAD) (EC 1.3.1.76, 2.1.1.107), encoded by 1331008.3.418_2.peg or 1331008.3.805_1.peg.
- Fe2+ + sirohydrochlorin => 3 proton + Siroheme in the cytosol. sirohydrochlorin ferrochelatase (EC 2.1.1.107, 1.3.1.76, 4.99.1.4), no gene assigned.